# Metabolic pathways - Actinobacillus pleuropneumoniae AP76 (serotype 7) (part 2 of 7)
KEGG pathway apa01100
Organism: Actinobacillus pleuropneumoniae AP76 (serotype 7) (Prokaryotes > Bacteria > other Gammaproteobacteria > Actinobacillus)
Derived from the reference map by orthology, which does not show that the pathway is active here.

[KDO2-lipid A biosynthesis, Raetz pathway, LpxL-LpxM type (module M00060, complete in this genome)]
(9) KDO2-lipid IVA <=> Lauroyl-KDO2-lipid IV(A). Dodecanoyl-[acyl-carrier protein] + KDO2-lipid IVA <=> Lauroyl-KDO2-lipid IV(A) + Acyl-carrier protein (R05146, EC 2.3.1.241). Catalysed by Kdo2-lipid IVA lauroyltransferase/acyltransferase: lpxL (APP7_0959).
(10) Lauroyl-KDO2-lipid IV(A) <=> KDO2-lipid A. Tetradecanoyl-[acp] + Lauroyl-KDO2-lipid IV(A) <=> KDO2-lipid A + Acyl-carrier protein (R05075, EC 2.3.1.243). Catalysed by lauroyl-Kdo2-lipid IVA myristoyltransferase: msbB (APP7_0174).

[Lysine biosynthesis, succinyl-DAP pathway, aspartate => lysine (module M00016, complete in this genome)]
(1) L-Aspartate <=> 4-Phospho-L-aspartate. ATP + L-Aspartate <=> ADP + 4-Phospho-L-aspartate (R00480, EC 2.7.2.4). Catalysed by aspartate kinase: lysC (APP7_0752); bifunctional aspartokinase / homoserine dehydrogenase 1: thrA (APP7_0252).
(2) 4-Phospho-L-aspartate <=> L-Aspartate 4-semialdehyde. L-Aspartate 4-semialdehyde + Orthophosphate + NADP+ <=> 4-Phospho-L-aspartate + NADPH + H+ (R02291, EC 1.2.1.11). Catalysed by aspartate-semialdehyde dehydrogenase: asd (APP7_0005).
(3) L-Aspartate 4-semialdehyde <=> (2S,4S)-4-Hydroxy-2,3,4,5-tetrahydrodipicolinate. L-Aspartate 4-semialdehyde + Pyruvate <=> (2S,4S)-4-Hydroxy-2,3,4,5-tetrahydrodipicolinate + H2O (R10147, EC 4.3.3.7). Catalysed by 4-hydroxy-tetrahydrodipicolinate synthase: dapA (APP7_0958).
(4) (2S,4S)-4-Hydroxy-2,3,4,5-tetrahydrodipicolinate <=> 2,3,4,5-Tetrahydrodipicolinate. 2,3,4,5-Tetrahydrodipicolinate + NAD+ + H2O <=> (2S,4S)-4-Hydroxy-2,3,4,5-tetrahydrodipicolinate + NADH + H+ (R04198, EC 1.17.1.8). Catalysed by 4-hydroxy-tetrahydrodipicolinate reductase: dapB (APP7_0724). Alternatively: 2,3,4,5-Tetrahydrodipicolinate + NADP+ + H2O <=> (2S,4S)-4-Hydroxy-2,3,4,5-tetrahydrodipicolinate + NADPH + H+ (R04199, EC 1.17.1.8). Catalysed by 4-hydroxy-tetrahydrodipicolinate reductase: dapB.
(5) 2,3,4,5-Tetrahydrodipicolinate <=> N-Succinyl-2-L-amino-6-oxoheptanedioate. Succinyl-CoA + 2,3,4,5-Tetrahydrodipicolinate + H2O <=> CoA + N-Succinyl-2-L-amino-6-oxoheptanedioate (R04365, EC 2.3.1.117). Catalysed by 2,3,4,5-tetrahydropyridine-2,6-dicarboxylate N-succinyltransferase: dapD (APP7_1951).
(6) N-Succinyl-2-L-amino-6-oxoheptanedioate <=> N-Succinyl-LL-2,6-diaminoheptanedioate. N-Succinyl-LL-2,6-diaminoheptanedioate + 2-Oxoglutarate <=> N-Succinyl-2-L-amino-6-oxoheptanedioate + L-Glutamate (R04475, EC 2.6.1.17). Catalysed by acetylornithine/N-succinyldiaminopimelate aminotransferase: argD (APP7_0245).
(7) N-Succinyl-LL-2,6-diaminoheptanedioate <=> LL-2,6-Diaminoheptanedioate. N-Succinyl-LL-2,6-diaminoheptanedioate + H2O <=> Succinate + LL-2,6-Diaminoheptanedioate (R02734, EC 3.5.1.18). Catalysed by succinyl-diaminopimelate desuccinylase: dapE (APP7_1961).
(8) LL-2,6-Diaminoheptanedioate <=> meso-2,6-Diaminoheptanedioate (R02735, EC 5.1.1.7). Catalysed by diaminopimelate epimerase: dapF (APP7_1592).
(9) meso-2,6-Diaminoheptanedioate <=> L-Lysine. meso-2,6-Diaminoheptanedioate <=> L-Lysine + CO2 (R00451, EC 4.1.1.20). Catalysed by diaminopimelate decarboxylase: lysA (APP7_1585).

[Heme biosynthesis, plants and bacteria, glutamate => heme (module M00121, complete in this genome)]
(1) L-Glutamate <=> L-Glutamyl-tRNA(Glu). tRNA(Glu) + L-Glutamate + ATP <=> L-Glutamyl-tRNA(Glu) + Diphosphate + AMP (R05578, EC 6.1.1.17). Catalysed by glutamyl-tRNA synthetase: gltX (APP7_1326).
(2) L-Glutamyl-tRNA(Glu) <=> (S)-4-Amino-5-oxopentanoate. L-Glutamyl-tRNA(Glu) + NADPH + H+ <=> (S)-4-Amino-5-oxopentanoate + tRNA(Glu) + NADP+ (R04109, EC 1.2.1.70). Catalysed by glutamyl-tRNA reductase: hemA (APP7_0428).
(3) (S)-4-Amino-5-oxopentanoate <=> 5-Aminolevulinate. 5-Aminolevulinate <=> (S)-4-Amino-5-oxopentanoate (R02272, EC 5.4.3.8). Catalysed by glutamate-1-semialdehyde 2,1-aminomutase: hemL (APP7_1617).
(4) 5-Aminolevulinate <=> Porphobilinogen. 2 5-Aminolevulinate <=> Porphobilinogen + 2 H2O (R00036, EC 4.2.1.24). Catalysed by porphobilinogen synthase: hemB (APP7_2075).
(5) Porphobilinogen <=> Hydroxymethylbilane. 4 Porphobilinogen + H2O <=> Hydroxymethylbilane + 4 Ammonia (R00084, EC 2.5.1.61). Catalysed by hydroxymethylbilane synthase: hemC (APP7_1067).
(6) Hydroxymethylbilane <=> Uroporphyrinogen III. Hydroxymethylbilane <=> Uroporphyrinogen III + H2O (R03165, EC 4.2.1.75). Catalysed by uroporphyrinogen-III synthase: hemD (APP7_1066).
(7) Uroporphyrinogen III <=> Coproporphyrinogen III. Uroporphyrinogen III <=> Coproporphyrinogen III + 4 CO2 (R03197, EC 4.1.1.37). Catalysed by uroporphyrinogen decarboxylase: hemE (APP7_0112).
(8) Coproporphyrinogen III <=> Protoporphyrinogen IX. Coproporphyrinogen III + 2 S-Adenosyl-L-methionine <=> Protoporphyrinogen IX + 2 CO2 + 2 L-Methionine + 2 5'-Deoxyadenosine (R06895, EC 1.3.98.3). Catalysed by oxygen-independent coproporphyrinogen III oxidase: hemN (APP7_1018).
(9) Protoporphyrinogen IX <=> Protoporphyrin. Protoporphyrinogen IX + 3 Quinone <=> Protoporphyrin + 3 Hydroquinone (R09489, EC 1.3.5.3). Catalysed by menaquinone-dependent protoporphyrinogen oxidase: APP7_1653.
(10) Protoporphyrin <=> Heme. Protoporphyrin + Fe2+ <=> Heme + 2 H+ (R00310, EC 4.98.1.1). Catalysed by protoporphyrin/coproporphyrin ferrochelatase: hemH (APP7_2025).

[Pimeloyl-ACP biosynthesis, BioC-BioH pathway, malonyl-ACP => pimeloyl-ACP (module M00572, complete in this genome)]
(1) Malonyl-[acyl-carrier protein] <=> Malonyl-[acp] methyl ester. S-Adenosyl-L-methionine + Malonyl-[acyl-carrier protein] <=> S-Adenosyl-L-homocysteine + Malonyl-[acp] methyl ester (R09543, EC 2.1.1.197). Catalysed by malonyl-CoA O-methyltransferase: bioC (APP7_0997), bioC (APP7_1890).
(2) Malonyl-[acp] methyl ester <=> 3-Ketoglutaryl-[acp] methyl ester. Malonyl-[acp] methyl ester + Malonyl-[acyl-carrier protein] <=> 3-Ketoglutaryl-[acp] methyl ester + CO2 + Acyl-carrier protein (R10115, EC 2.3.1.41). Catalysed by 3-oxoacyl-[acyl-carrier-protein] synthase I: fabB.
(3) 3-Ketoglutaryl-[acp] methyl ester <=> 3-Hydroxyglutaryl-[acp] methyl ester. 3-Ketoglutaryl-[acp] methyl ester + NADPH + H+ <=> 3-Hydroxyglutaryl-[acp] methyl ester + NADP+ (R10116, EC 1.1.1.100). Catalysed by 3-oxoacyl-[acyl-carrier protein] reductase: fabG.
(4) 3-Hydroxyglutaryl-[acp] methyl ester <=> Enoylglutaryl-[acp] methyl ester. 3-Hydroxyglutaryl-[acp] methyl ester <=> Enoylglutaryl-[acp] methyl ester + H2O (R10117, EC 4.2.1.59). Catalysed by 3-hydroxyacyl-[acyl-carrier-protein] dehydratase: fabZ.
(5) Enoylglutaryl-[acp] methyl ester <=> Glutaryl-[acp] methyl ester. Enoylglutaryl-[acp] methyl ester + NADPH + H+ <=> Glutaryl-[acp] methyl ester + NADP+ (R10118, EC 1.3.1.10). Catalysed by enoyl-[acyl-carrier protein] reductase I: fabI.
(6) Glutaryl-[acp] methyl ester <=> 3-Ketopimeloyl-[acp] methyl ester. Glutaryl-[acp] methyl ester + Malonyl-[acyl-carrier protein] <=> 3-Ketopimeloyl-[acp] methyl ester + CO2 + Acyl-carrier protein (R10119, EC 2.3.1.41). Catalysed by 3-oxoacyl-[acyl-carrier-protein] synthase I: fabB.
(7) 3-Ketopimeloyl-[acp] methyl ester <=> 3-Hydroxypimeloyl-[acp] methyl ester. 3-Ketopimeloyl-[acp] methyl ester + NADPH + H+ <=> 3-Hydroxypimeloyl-[acp] methyl ester + NADP+ (R10120, EC 1.1.1.100). Catalysed by 3-oxoacyl-[acyl-carrier protein] reductase: fabG.
(8) 3-Hydroxypimeloyl-[acp] methyl ester <=> Enoylpimeloyl-[acp] methyl ester. 3-Hydroxypimeloyl-[acp] methyl ester <=> Enoylpimeloyl-[acp] methyl ester + H2O (R10121, EC 4.2.1.59). Catalysed by 3-hydroxyacyl-[acyl-carrier-protein] dehydratase: fabZ.
(9) Enoylpimeloyl-[acp] methyl ester <=> Pimeloyl-[acyl-carrier protein] methyl ester. Enoylpimeloyl-[acp] methyl ester + NADPH + H+ <=> Pimeloyl-[acyl-carrier protein] methyl ester + NADP+ (R10122, EC 1.3.1.10). Catalysed by enoyl-[acyl-carrier protein] reductase I: fabI.
(10) Pimeloyl-[acyl-carrier protein] methyl ester <=> Pimeloyl-[acyl-carrier protein]. Pimeloyl-[acyl-carrier protein] methyl ester + H2O <=> Pimeloyl-[acyl-carrier protein] + Methanol (R09725, EC 3.1.1.85). Catalysed by pimeloyl-[acyl-carrier protein] methyl ester esterase: APP7_0998.

[Menaquinone biosynthesis, chorismate (+ polyprenyl-PP) => menaquinol (module M00116, complete in this genome)]
(1) Chorismate <=> Isochorismate (R01717, EC 5.4.4.2). Catalysed by menaquinone-specific isochorismate synthase: menF (APP7_1098).
(2) Isochorismate <=> 2-Succinyl-5-enolpyruvyl-6-hydroxy-3-cyclohexene-1-carboxylate. Isochorismate + 2-Oxoglutarate <=> 2-Succinyl-5-enolpyruvyl-6-hydroxy-3-cyclohexene-1-carboxylate + CO2 (R08165, EC 2.2.1.9). Catalysed by 2-succinyl-5-enolpyruvyl-6-hydroxy-3-cyclohexene-1-carboxylate synthase: menD (APP7_1835).
(3) 2-Succinyl-5-enolpyruvyl-6-hydroxy-3-cyclohexene-1-carboxylate <=> (1R,6R)-6-Hydroxy-2-succinylcyclohexa-2,4-diene-1-carboxylate. 2-Succinyl-5-enolpyruvyl-6-hydroxy-3-cyclohexene-1-carboxylate <=> (1R,6R)-6-Hydroxy-2-succinylcyclohexa-2,4-diene-1-carboxylate + Pyruvate (R08166, EC 4.2.99.20). Catalysed by 2-succinyl-6-hydroxy-2,4-cyclohexadiene-1-carboxylate synthase: APP7_1834.
(4) (1R,6R)-6-Hydroxy-2-succinylcyclohexa-2,4-diene-1-carboxylate <=> 2-Succinylbenzoate. 2-Succinylbenzoate + H2O <=> (1R,6R)-6-Hydroxy-2-succinylcyclohexa-2,4-diene-1-carboxylate (R04031, EC 4.2.1.113). Catalysed by o-succinylbenzoate synthase: menC (APP7_0358).
(5) 2-Succinylbenzoate <=> 2-Succinylbenzoyl-CoA. ATP + 2-Succinylbenzoate + CoA <=> AMP + Diphosphate + 2-Succinylbenzoyl-CoA (R04030, EC 6.2.1.26). Catalysed by o-succinylbenzoate---CoA ligase: menE (APP7_0794).
(6) 2-Succinylbenzoyl-CoA <=> 1,4-Dihydroxy-2-naphthoyl-CoA. 2-Succinylbenzoyl-CoA <=> 1,4-Dihydroxy-2-naphthoyl-CoA + H2O (R07263, EC 4.1.3.36). Catalysed by naphthoate synthase: menB (APP7_1910).
(7) 1,4-Dihydroxy-2-naphthoyl-CoA <=> 1,4-Dihydroxy-2-naphthoate. 1,4-Dihydroxy-2-naphthoyl-CoA + H2O <=> 1,4-Dihydroxy-2-naphthoate + CoA (R07262, EC 3.1.2.28). Catalysed by 1,4-dihydroxy-2-naphthoyl-CoA hydrolase: APP7_1510.
(8) 1,4-Dihydroxy-2-naphthoate + all-trans-Polyprenyl diphosphate <=> Demethylmenaquinol. all-trans-Polyprenyl diphosphate + 1,4-Dihydroxy-2-naphthoate <=> Demethylmenaquinol + Diphosphate + CO2 (R10757, EC 2.5.1.74). Catalysed by 1,4-dihydroxy-2-naphthoate polyprenyltransferase: menA (APP7_1468).
(9) Demethylmenaquinol <=> Menaquinol. Demethylmenaquinol + S-Adenosyl-L-methionine <=> Menaquinol + S-Adenosyl-L-homocysteine (R09736, EC 2.1.1.163). Catalysed by demethylmenaquinone methyltransferase / 2-methoxy-6-polyprenyl-1,4-benzoquinol methylase: ubiE (APP7_2069).

[Ubiquinone biosynthesis, prokaryotes, chorismate (+ polyprenyl-PP) => ubiquinol (module M00117, complete in this genome)]
(1) Chorismate <=> 4-Hydroxybenzoate. 4-Hydroxybenzoate + Pyruvate <=> Chorismate (R01302, EC 4.1.3.40). Catalysed by chorismate lyase: ubiC (APP7_1927).
(2) 4-Hydroxybenzoate + all-trans-Polyprenyl diphosphate <=> 4-Hydroxy-3-polyprenylbenzoate. all-trans-Polyprenyl diphosphate + 4-Hydroxybenzoate <=> 4-Hydroxy-3-polyprenylbenzoate + Diphosphate (R05000, EC 2.5.1.39). Catalysed by 4-hydroxybenzoate polyprenyltransferase: ubiA (APP7_0879).
(3) 4-Hydroxy-3-polyprenylbenzoate <=> 2-Polyprenylphenol. 2-Polyprenylphenol + CO2 <=> 4-Hydroxy-3-polyprenylbenzoate (R04985, EC 4.1.1.98). Catalysed by 4-hydroxy-3-polyprenylbenzoate decarboxylase: ubiD (APP7_1493); flavin prenyltransferase: ubiX (APP7_0775).
(4) 2-Polyprenylphenol <=> 2-Polyprenyl-6-hydroxyphenol. 2-Polyprenylphenol + NADPH + H+ + Oxygen <=> 2-Polyprenyl-6-hydroxyphenol + NADP+ + H2O (R08768, EC 1.14.13.240). Catalysed by 2-polyprenylphenol 6-hydroxylase: visC (APP7_0338).
(5) 2-Polyprenyl-6-hydroxyphenol <=> 2-Polyprenyl-6-methoxyphenol. 2-Polyprenyl-6-hydroxyphenol + S-Adenosyl-L-methionine <=> 2-Polyprenyl-6-methoxyphenol + S-Adenosyl-L-homocysteine (R08769, EC 2.1.1.222). Catalysed by 2-polyprenyl-6-hydroxyphenyl methylase / 3-demethylubiquinone-9 3-methyltransferase: ubiG (APP7_0288).
(6) 2-Polyprenyl-6-methoxyphenol <=> 2-Methoxy-6-all-trans-polyprenyl-1,4-benzoquinol. 2-Polyprenyl-6-methoxyphenol + Oxygen <=> 2-Methoxy-6-all-trans-polyprenyl-1,4-benzoquinol + H2O (R12658, EC 1.14.13.-). Catalysed by 2-octaprenyl-6-methoxyphenol hydroxylase: APP7_0334.
(7) 2-Methoxy-6-all-trans-polyprenyl-1,4-benzoquinol <=> 5-Methoxy-2-methyl-3-(all-trans-polyprenyl)benzene-1,4-diol. S-Adenosyl-L-methionine + 2-Methoxy-6-all-trans-polyprenyl-1,4-benzoquinol <=> S-Adenosyl-L-homocysteine + 5-Methoxy-2-methyl-3-(all-trans-polyprenyl)benzene-1,4-diol (R09737, EC 2.1.1.201). Catalysed by demethylmenaquinone methyltransferase / 2-methoxy-6-polyprenyl-1,4-benzoquinol methylase: ubiE.
(8) 5-Methoxy-2-methyl-3-(all-trans-polyprenyl)benzene-1,4-diol <=> 3-Demethylubiquinol. 5-Methoxy-2-methyl-3-(all-trans-polyprenyl)benzene-1,4-diol + Reduced acceptor + Oxygen <=> 3-Demethylubiquinol + Acceptor + H2O (R12067, EC 1.14.99.60). Catalysed by 3-demethoxyubiquinol 3-hydroxylase: ubiF (APP7_1814).
(9) 3-Demethylubiquinol <=> Ubiquinol. S-Adenosyl-L-methionine + 3-Demethylubiquinol <=> S-Adenosyl-L-homocysteine + Ubiquinol (R12657, EC 2.1.1.64). Catalysed by 2-polyprenyl-6-hydroxyphenyl methylase / 3-demethylubiquinone-9 3-methyltransferase: ubiG.

[Methionine biosynthesis, aspartate => homoserine => methionine (module M00017, complete in this genome)]
(1) L-Aspartate <=> 4-Phospho-L-aspartate. Reaction R00480 (lysC, thrA), as in step 1 of module M00016.
(2) 4-Phospho-L-aspartate <=> L-Aspartate 4-semialdehyde. Reaction R02291 (asd), as in step 2 of module M00016.
(3) L-Aspartate 4-semialdehyde <=> L-Homoserine. L-Homoserine + NAD+ <=> L-Aspartate 4-semialdehyde + NADH + H+ (R01773, EC 1.1.1.3). Catalysed by bifunctional aspartokinase / homoserine dehydrogenase 1: thrA. Alternatively: L-Homoserine + NADP+ <=> L-Aspartate 4-semialdehyde + NADPH + H+ (R01775, EC 1.1.1.3). Catalysed by bifunctional aspartokinase / homoserine dehydrogenase 1: thrA.
(4) L-Homoserine <=> O-Succinyl-L-homoserine. Succinyl-CoA + L-Homoserine <=> CoA + O-Succinyl-L-homoserine (R01777, EC 2.3.1.46). Catalysed by homoserine O-acetyltransferase/O-succinyltransferase: metX (APP7_0516).
(5) O-Succinyl-L-homoserine <=> L-Cystathionine. O-Succinyl-L-homoserine + L-Cysteine <=> L-Cystathionine + Succinate (R03260, EC 2.5.1.48). Catalysed by cystathionine gamma-synthase: metB (APP7_0723).
(6) From the product of step 3: L-Homoserine <=> O-Phospho-L-homoserine. ATP + L-Homoserine <=> ADP + O-Phospho-L-homoserine (R01771, EC 2.7.1.39). Catalysed by homoserine kinase: thrB (APP7_0251).
(7) O-Phospho-L-homoserine <=> L-Cystathionine. Reaction R13363. No gene is listed for this step.
(8) L-Cystathionine <=> L-Homocysteine. L-Cystathionine + H2O <=> L-Homocysteine + Ammonia + Pyruvate (R01286, EC 4.4.1.13). Catalysed by cysteine-S-conjugate beta-lyase: metC (APP7_0325).
(9) L-Homocysteine <=> L-Methionine. 5-Methyltetrahydropteroyltri-L-glutamate + L-Homocysteine <=> Tetrahydropteroyltri-L-glutamate + L-Methionine (R04405, EC 2.1.1.14). Catalysed by 5-methyltetrahydropteroyltriglutamate--homocysteine methyltransferase: metE (APP7_1214).

[Deoxyribonucleotide biosynthesis, ADP/GDP/CDP/UDP => dATP/dGTP/dCTP/dUTP (module M00053, complete in this genome)]
(1) ADP <=> dADP. dADP + Thioredoxin disulfide + H2O <=> Thioredoxin + ADP (R02017, EC 1.17.4.1). Catalysed by ribonucleoside-diphosphate reductase alpha chain: rnr1 (APP7_0150), nrdA (APP7_1045); ribonucleoside-diphosphate reductase beta chain: APP7_0149, nrdB (APP7_1046).
(2) dADP <=> dATP. ATP + dADP <=> ADP + dATP (R01137, EC 2.7.4.6). Catalysed by nucleoside-diphosphate kinase: ndk (APP7_0356).
(3) New starting compound: GDP <=> dGDP. dGDP + Thioredoxin disulfide + H2O <=> GDP + Thioredoxin (R02019, EC 1.17.4.1). Catalysed by ribonucleoside-diphosphate reductase alpha chain: rnr1, nrdA; ribonucleoside-diphosphate reductase beta chain: APP7_0149, nrdB.
(4) dGDP <=> dGTP. ATP + dGDP <=> ADP + dGTP (R01857, EC 2.7.4.6). Catalysed by nucleoside-diphosphate kinase: ndk.
(5) New starting compound: CDP <=> dCDP. dCDP + Thioredoxin disulfide + H2O <=> Thioredoxin + CDP (R02024, EC 1.17.4.1). Catalysed by ribonucleoside-diphosphate reductase alpha chain: rnr1, nrdA; ribonucleoside-diphosphate reductase beta chain: APP7_0149, nrdB.
(6) dCDP <=> dCTP. ATP + dCDP <=> ADP + dCTP (R02326, EC 2.7.4.6). Catalysed by nucleoside-diphosphate kinase: ndk.
(7) New starting compound: UDP <=> dUDP. dUDP + Thioredoxin disulfide + H2O <=> Thioredoxin + UDP (R02018, EC 1.17.4.1). Catalysed by ribonucleoside-diphosphate reductase alpha chain: rnr1, nrdA; ribonucleoside-diphosphate reductase beta chain: APP7_0149, nrdB.
(8) dUDP <=> dUTP. ATP + dUDP <=> ADP + dUTP (R02331, EC 2.7.4.6). Catalysed by nucleoside-diphosphate kinase: ndk.

[Gluconeogenesis, oxaloacetate => fructose-6P (module M00003, complete in this genome)]
(1) Oxaloacetate <=> Phosphoenolpyruvate. ATP + Oxaloacetate <=> ADP + Phosphoenolpyruvate + CO2 (R00341, EC 4.1.1.49). Catalysed by phosphoenolpyruvate carboxykinase (ATP): pckA (APP7_0859).
(2) Phosphoenolpyruvate <=> 2-Phospho-D-glycerate. 2-Phospho-D-glycerate <=> Phosphoenolpyruvate + H2O (R00658, EC 4.2.1.11). Catalysed by enolase 1/2/3: eno (APP7_1171).
(3) 2-Phospho-D-glycerate <=> 3-Phospho-D-glycerate (R01518, EC 5.4.2.11). Catalysed by 2,3-bisphosphoglycerate-dependent phosphoglycerate mutase: gpmA (APP7_0889).
(4) 3-Phospho-D-glycerate <=> 3-Phospho-D-glyceroyl phosphate. ATP + 3-Phospho-D-glycerate <=> ADP + 3-Phospho-D-glyceroyl phosphate (R01512, EC 2.7.2.3). Catalysed by phosphoglycerate kinase: pgk (APP7_1300).
(5) 3-Phospho-D-glyceroyl phosphate <=> D-Glyceraldehyde 3-phosphate. D-Glyceraldehyde 3-phosphate + Orthophosphate + NAD+ <=> 3-Phospho-D-glyceroyl phosphate + NADH + H+ (R01061, EC 1.2.1.12). Catalysed by glyceraldehyde 3-phosphate dehydrogenase (phosphorylating): gapA (APP7_0509).
(6) D-Glyceraldehyde 3-phosphate <=> Glycerone phosphate (R01015, EC 5.3.1.1). Catalysed by triosephosphate isomerase (TIM): tpiA (APP7_2014).
(7) Glycerone phosphate + D-Glyceraldehyde 3-phosphate <=> D-Fructose 1,6-bisphosphate. D-Fructose 1,6-bisphosphate <=> Glycerone phosphate + D-Glyceraldehyde 3-phosphate (R01068, EC 4.1.2.13). Catalysed by fructose-bisphosphate aldolase, class II: fba (APP7_1299).
(8) D-Fructose 1,6-bisphosphate <=> D-Fructose 6-phosphate. D-Fructose 1,6-bisphosphate + H2O <=> D-Fructose 6-phosphate + Orthophosphate (R00762, EC 3.1.3.11). Catalysed by fructose-1,6-bisphosphatase II: glpX (APP7_0670); fructose-1,6-bisphosphatase I: fbp (APP7_1455).

[Siroheme biosynthesis, glutamyl-tRNA => siroheme (module M00846, complete in this genome)]
(1) L-Glutamyl-tRNA(Glu) <=> (S)-4-Amino-5-oxopentanoate. Reaction R04109 (hemA), as in step 2 of module M00121.
(2) (S)-4-Amino-5-oxopentanoate <=> 5-Aminolevulinate. Reaction R02272 (hemL), as in step 3 of module M00121.
(3) 5-Aminolevulinate <=> Porphobilinogen. Reaction R00036 (hemB), as in step 4 of module M00121.
(4) Porphobilinogen <=> Hydroxymethylbilane. Reaction R00084 (hemC), as in step 5 of module M00121.
(5) Hydroxymethylbilane <=> Uroporphyrinogen III. Reaction R03165 (hemD), as in step 6 of module M00121.
(6) Uroporphyrinogen III <=> Precorrin 2. 2 S-Adenosyl-L-methionine + Uroporphyrinogen III <=> 2 S-Adenosyl-L-homocysteine + Precorrin 2 (R03194, EC 2.1.1.107). Catalysed by uroporphyrin-III C-methyltransferase / precorrin-2 dehydrogenase / sirohydrochlorin ferrochelatase: cysG (APP7_1934); uroporphyrin-III C-methyltransferase: hemX (APP7_1065).
(7) Precorrin 2 <=> Sirohydrochlorin. Precorrin 2 + NAD+ <=> Sirohydrochlorin + NADH + H+ (R03947, EC 1.3.1.76). Catalysed by uroporphyrin-III C-methyltransferase / precorrin-2 dehydrogenase / sirohydrochlorin ferrochelatase: cysG.
(8) Sirohydrochlorin <=> Siroheme. Siroheme + 2 H+ <=> Fe2+ + Sirohydrochlorin (R02864, EC 4.99.1.4). Catalysed by uroporphyrin-III C-methyltransferase / precorrin-2 dehydrogenase / sirohydrochlorin ferrochelatase: cysG.

[PreQ1 biosynthesis, GTP => 7-Aminomethyl-7-deazaguanine (module M00988, complete in this genome)]
(1) GTP <=> Formamidopyrimidine nucleoside triphosphate. Reaction R00428 (folE), as in step 1 of module M00126.
(2) Formamidopyrimidine nucleoside triphosphate <=> 2,5-Diaminopyrimidine nucleoside triphosphate. Reaction R05046 (folE), as in step 2 of module M00126.
(3) 2,5-Diaminopyrimidine nucleoside triphosphate <=> 2,5-Diamino-6-(5'-triphosphoryl-3',4'-trihydroxy-2'-oxopentyl)-amino-4-oxopyrimidine. Reaction R05048 (folE), as in step 3 of module M00126.
(4) 2,5-Diamino-6-(5'-triphosphoryl-3',4'-trihydroxy-2'-oxopentyl)-amino-4-oxopyrimidine <=> 7,8-Dihydroneopterin 3'-triphosphate. Reaction R04639 (folE), as in step 4 of module M00126.
(5) 7,8-Dihydroneopterin 3'-triphosphate <=> 6-Carboxy-5,6,7,8-tetrahydropterin. 7,8-Dihydroneopterin 3'-triphosphate + H2O <=> 6-Carboxy-5,6,7,8-tetrahydropterin + Acetaldehyde + Triphosphate (R09959, EC 4.1.2.50). Catalysed by 6-pyruvoyltetrahydropterin/6-carboxytetrahydropterin synthase: APP7_1154.
(6) 6-Carboxy-5,6,7,8-tetrahydropterin <=> 7-Carboxy-7-carbaguanine. 6-Carboxy-5,6,7,8-tetrahydropterin <=> 7-Carboxy-7-carbaguanine + Ammonia (R10002, EC 4.3.99.3). Catalysed by 7-carboxy-7-deazaguanine synthase: APP7_1155.
(7) 7-Carboxy-7-carbaguanine <=> 7-Cyano-7-carbaguanine. 2 ATP + Ammonia + 7-Carboxy-7-carbaguanine <=> 2 AMP + 2 Diphosphate + 7-Cyano-7-carbaguanine (R09978, EC 6.3.4.20). Catalysed by 7-cyano-7-deazaguanine synthase: queC (APP7_1153).
(8) 7-Cyano-7-carbaguanine <=> 7-Aminomethyl-7-carbaguanine. 7-Aminomethyl-7-carbaguanine + 2 NADP+ <=> 7-Cyano-7-carbaguanine + 2 NADPH + 2 H+ (R07605, EC 1.7.1.13). Catalysed by 7-cyano-7-deazaguanine reductase: queF (APP7_0901).

[Shikimate pathway, phosphoenolpyruvate + erythrose-4P => chorismate (module M00022, complete in this genome)]
(1) Phosphoenolpyruvate + D-Erythrose 4-phosphate <=> 2-Dehydro-3-deoxy-D-arabino-heptonate 7-phosphate. Phosphoenolpyruvate + D-Erythrose 4-phosphate + H2O <=> 2-Dehydro-3-deoxy-D-arabino-heptonate 7-phosphate + Orthophosphate (R01826, EC 2.5.1.54). Catalysed by 3-deoxy-7-phosphoheptulonate synthase: aroF (APP7_0187), aroG (APP7_0666).
(2) 2-Dehydro-3-deoxy-D-arabino-heptonate 7-phosphate <=> 3-Dehydroquinate. 2-Dehydro-3-deoxy-D-arabino-heptonate 7-phosphate <=> 3-Dehydroquinate + Orthophosphate (R03083, EC 4.2.3.4). Catalysed by 3-dehydroquinate synthase: aroB (APP7_0195).
(3) 3-Dehydroquinate <=> 3-Dehydroshikimate. 3-Dehydroquinate <=> 3-Dehydroshikimate + H2O (R03084, EC 4.2.1.10). Catalysed by 3-dehydroquinate dehydratase II: aroQ (APP7_1952).
(4) 3-Dehydroshikimate <=> Shikimate. Shikimate + NADP+ <=> 3-Dehydroshikimate + NADPH + H+ (R02413, EC 1.1.1.25). Catalysed by shikimate dehydrogenase: aroE (APP7_1197).
(5) Shikimate <=> Shikimate 3-phosphate. ATP + Shikimate <=> ADP + Shikimate 3-phosphate (R02412, EC 2.7.1.71). Catalysed by shikimate kinase: aroK (APP7_0196).
(6) Shikimate 3-phosphate <=> 5-O-(1-Carboxyvinyl)-3-phosphoshikimate. Phosphoenolpyruvate + Shikimate 3-phosphate <=> Orthophosphate + 5-O-(1-Carboxyvinyl)-3-phosphoshikimate (R03460, EC 2.5.1.19). Catalysed by 3-phosphoshikimate 1-carboxyvinyltransferase: aroA (APP7_0741).
(7) 5-O-(1-Carboxyvinyl)-3-phosphoshikimate <=> Chorismate. 5-O-(1-Carboxyvinyl)-3-phosphoshikimate <=> Chorismate + Orthophosphate (R01714, EC 4.2.3.5). Catalysed by chorismate synthase: aroC (APP7_0791).

[UDP-MurNAc biosynthesis, Fru-6P => UDP-MurNAc (module M00995, complete in this genome)]
(1) D-Fructose 6-phosphate <=> D-Glucosamine 6-phosphate. L-Glutamine + D-Fructose 6-phosphate <=> L-Glutamate + D-Glucosamine 6-phosphate (R00768, EC 2.6.1.16). Catalysed by glutamine---fructose-6-phosphate transaminase (isomerizing): glmS (APP7_1693).
(2) D-Glucosamine 6-phosphate <=> alpha-D-Glucosamine 1-phosphate. alpha-D-Glucosamine 1-phosphate <=> D-Glucosamine 6-phosphate (R02060, EC 5.4.2.10). Catalysed by phosphoglucosamine mutase: mrsA (APP7_1459).
(3) alpha-D-Glucosamine 1-phosphate <=> N-Acetyl-alpha-D-glucosamine 1-phosphate. Acetyl-CoA + alpha-D-Glucosamine 1-phosphate <=> CoA + N-Acetyl-alpha-D-glucosamine 1-phosphate (R05332, EC 2.3.1.157). Catalysed by bifunctional UDP-N-acetylglucosamine pyrophosphorylase / glucosamine-1-phosphate N-acetyltransferase: glmU (APP7_0633).
(4) N-Acetyl-alpha-D-glucosamine 1-phosphate <=> UDP-N-acetyl-alpha-D-glucosamine. UTP + N-Acetyl-alpha-D-glucosamine 1-phosphate <=> Diphosphate + UDP-N-acetyl-alpha-D-glucosamine (R00416, EC 2.7.7.23). Catalysed by bifunctional UDP-N-acetylglucosamine pyrophosphorylase / glucosamine-1-phosphate N-acetyltransferase: glmU.
(5) UDP-N-acetyl-alpha-D-glucosamine <=> UDP-N-acetyl-3-(1-carboxyvinyl)-D-glucosamine. Phosphoenolpyruvate + UDP-N-acetyl-alpha-D-glucosamine <=> UDP-N-acetyl-3-(1-carboxyvinyl)-D-glucosamine + Orthophosphate (R00660, EC 2.5.1.7). Catalysed by UDP-N-acetylglucosamine 1-carboxyvinyltransferase: murA (APP7_1337).
(6) UDP-N-acetyl-3-(1-carboxyvinyl)-D-glucosamine <=> UDP-N-acetylmuramate. UDP-N-acetylmuramate + NAD+ <=> UDP-N-acetyl-3-(1-carboxyvinyl)-D-glucosamine + NADH + H+ (R03191, EC 1.3.1.98). Catalysed by UDP-N-acetylmuramate dehydrogenase: murB (APP7_1941). Alternatively: UDP-N-acetylmuramate + NADP+ <=> UDP-N-acetyl-3-(1-carboxyvinyl)-D-glucosamine + NADPH + H+ (R03192, EC 1.3.1.98). Catalysed by UDP-N-acetylmuramate dehydrogenase: murB.

[Tryptophan biosynthesis, chorismate => tryptophan (module M00023, complete in this genome)]
(1) Chorismate <=> Anthranilate. Chorismate + Ammonia <=> Anthranilate + Pyruvate + H2O (R00985, EC 4.1.3.27). Catalysed by anthranilate synthase component I: trpE (APP7_1221); anthranilate synthase component II: trpG (APP7_1222). Alternatively: Chorismate + L-Glutamine <=> Anthranilate + Pyruvate + L-Glutamate (R00986, EC 4.1.3.27). Catalysed by anthranilate synthase component I: trpE; anthranilate synthase component II: trpG.
(2) Anthranilate <=> N-(5-Phospho-D-ribosyl)anthranilate. N-(5-Phospho-D-ribosyl)anthranilate + Diphosphate <=> Anthranilate + 5-Phospho-alpha-D-ribose 1-diphosphate (R01073, EC 2.4.2.18). Catalysed by anthranilate phosphoribosyltransferase: trpD (APP7_1223).
(3) N-(5-Phospho-D-ribosyl)anthranilate <=> 1-(2-Carboxyphenylamino)-1-deoxy-D-ribulose 5-phosphate (R03509, EC 5.3.1.24). Catalysed by indole-3-glycerol phosphate synthase / phosphoribosylanthranilate isomerase: trpCF (APP7_0918).
(4) 1-(2-Carboxyphenylamino)-1-deoxy-D-ribulose 5-phosphate <=> Indoleglycerol phosphate. 1-(2-Carboxyphenylamino)-1-deoxy-D-ribulose 5-phosphate <=> Indoleglycerol phosphate + CO2 + H2O (R03508, EC 4.1.1.48). Catalysed by indole-3-glycerol phosphate synthase / phosphoribosylanthranilate isomerase: trpCF.
(5) Indoleglycerol phosphate <=> L-Tryptophan. L-Serine + Indoleglycerol phosphate <=> L-Tryptophan + D-Glyceraldehyde 3-phosphate + H2O (R02722, EC 4.2.1.20). Catalysed by tryptophan synthase alpha chain: trpA (APP7_0547); tryptophan synthase beta chain: trpB (APP7_0546).

[Citrate cycle, second carbon oxidation, 2-oxoglutarate => oxaloacetate (module M00011, complete in this genome)]
(1) 2-Oxoglutarate + Enzyme N6-(lipoyl)lysine => [Dihydrolipoyllysine-residue succinyltransferase] S-succinyldihydrolipoyllysine. 2-Oxoglutarate + Thiamin diphosphate <=> 3-Carboxy-1-hydroxypropyl-ThPP + CO2 (R00621, EC 1.2.4.2). Catalysed by 2-oxoglutarate dehydrogenase E1 component: sucA (APP7_0532). Then: 3-Carboxy-1-hydroxypropyl-ThPP + Enzyme N6-(lipoyl)lysine <=> [Dihydrolipoyllysine-residue succinyltransferase] S-succinyldihydrolipoyllysine + Thiamin diphosphate (R03316, EC 1.2.4.2). Catalysed by 2-oxoglutarate dehydrogenase E1 component: sucA. Alternatively: 2-Oxoglutarate + Enzyme N6-(lipoyl)lysine <=> [Dihydrolipoyllysine-residue succinyltransferase] S-succinyldihydrolipoyllysine + CO2 (R01700, EC 1.2.4.2). Catalysed by 2-oxoglutarate dehydrogenase E1 component: sucA.
(2) [Dihydrolipoyllysine-residue succinyltransferase] S-succinyldihydrolipoyllysine => Succinyl-CoA + Enzyme N6-(dihydrolipoyl)lysine. Succinyl-CoA + Enzyme N6-(dihydrolipoyl)lysine <=> CoA + [Dihydrolipoyllysine-residue succinyltransferase] S-succinyldihydrolipoyllysine (R02570, EC 2.3.1.61). Catalysed by 2-oxoglutarate dehydrogenase E2 component (dihydrolipoamide succinyltransferase): sucB (APP7_0531).
(3) Enzyme N6-(dihydrolipoyl)lysine <=> Enzyme N6-(lipoyl)lysine. Enzyme N6-(dihydrolipoyl)lysine + NAD+ <=> Enzyme N6-(lipoyl)lysine + NADH + H+ (R07618, EC 1.8.1.4). Catalysed by dihydrolipoyl dehydrogenase: lpdA (APP7_0832).
